One subsystem of Path2Models BMID000000142721, a genome-scale metabolic model of Burkholderia pseudomallei 1026b: 1 reaction and 1 gene.
The model assigns no subsystems; reactions are grouped by the KEGG pathway of their KEGG reaction, so a group may be only a fragment of its pathway. Arrows are two-way because the pipeline did not curate directions.

reaction | equation | compartment | EC | gene rule | PMID
(1S,2R)-1-C-(indol-3-yl)glycerol 3-phosphate D-glyceraldehyde-3-phosphate-lyase | indole + D-glyceraldehyde 3-phosphate <-> (1S,2R)-1-C-(indol-3-yl)glycerol 3-phosphate(2-) | intracellular | 4.1.2.8, 4.2.1.20 | BP1026B_II1815 | -

Subsystem: Benzoxazinoid biosynthesis